Latilactobacillus_curvatus_ELA214059_testmultiplegenomes (TheMEMOLab/SalmonMicrobialGenomeAtlas_SMGA): Exchange/demand reaction
Organism: Latilactobacillus curvatus
100 reactions.
The model file names no subsystems; reactions are grouped by the subsystem or pathway that their identifiers have in BiGG, VMH, KEGG or MetaCyc, so a group may be only a fragment of its pathway.

- ATP + H2O => ADP + Phosphate + H+ in the cytosol. DM_atp_c_, no gene assigned.
Boundary reactions, extracellular space, both ways: 1,2-Diacyl-sn-glycerol (dioctadecanoyl, n-C18:0); 26dap_M; 4-Hydroxybenzoate; Acetate; N-Acetyl-D-glucosamine; Adenosine; S-Ribosyl-L-homocysteine; L-Alanine; Allantoin; S-Adenosyl-L-methionine; D Arabinose; L-Arabinose; Arbutin; L-Arginine; ARSENOBETAINE C5H11AsO2; L-Asparagine; L-Aspartate; Biotin; Calcium; Cob(I)alamin; Cadmium; Cellobiose; Choline; Choline sulfate; Chorismate; Chloride; CO2; Co2+; L-Carnitine; Cytosine; ctbt; Copper; L-Cysteine; Dodecanoate (n-C12:0); Iron (Fe3+); Folate; D-Fructose; Galactitol; D-Glucosamine; butb; D-Glucose; D-Gluconate; L-Glutamine; L-Glutamate; Glycine; Glycine betaine; Glycerol; glycys; H+; Hydrogen; H2O; Mercury charged 2; L-Histidine; L-Isoleucine; Potassium; L-Leucine; L-Lysine; Maltose; D-Mannose; Methanol; D-Methionine; L-Methionine; L-methionine-R-sulfoxide; L-Methionine Sulfoxide; Magnesium; Manganese; D-Mannitol; Sodium; Nicotinate; O2; Ornithine; Pb; L-Phenylalanine; Protoheme; Phosphate; Pimelate; pnto_R; L-Proline; Putrescine; Pyridoxal; D-Ribose; Riboflavin; Salicin; D-Sorbitol; L-Serine; Sulfate; Spermidine; Sucrose; Thiamin; L-Threonine; Trehalose; L-Tryptophan; Tetradecanoate (n-C14:0); L-Tyrosine; Uracil; L-Valine; Xanthine; Zinc.
Boundary reactions, cytosol, both ways: Biomass: total.